Organism: Bos taurus
Category: Metabolic

Description
A triglyceride (TG, triacylglycerol, TAG, or triacylglyceride) is an ester derived from glycerol and three fatty acids. Triglycerides are the main constituents of body fat in humans and other animals, as well as vegetable fat. They are also present in the blood to enable the bidirectional transference of adipose fat and blood glucose from the liver, and are a major component of human skin oils (Wikipedia). De novo biosynthesis of triglycerides is also known as the phosphatidic acid pathway, and it is mainly associated with the liver and adipose tissue. All membrane-localized enzymes are coloured dark green in the image. First, dihydroxyacetone phosphate (or glycerone phosphate) from glycolysis is used by the cytosolic enzyme glycerol-3-phosphate dehydrogenase [NAD(+)] to synthesize sn-glycerol 3-phosphate. Second, the mitochondrial outer membrane enzyme glycerol-3-phosphate acyltransferase esterifies an acyl-group to the sn-1 position of sn-glycerol 3-phosphate to form 1-acyl-sn-glycerol 3-phosphate (lysophosphatidic acid or LPA). The next three steps are localized to the endoplasmic reticulum membrane. The enzyme 1-acyl-sn-glycerol-3-phosphate acyltransferase converts LPA into phosphatidic acid (1,2-diacyl-sn-glycerol 3-phosphate) by esterifying an acyl-group to the sn-2 position of the glycerol backbone. Next, magnesium-dependent phosphatidate phosphatase catalyzes the conversion of phosphatidic acid into diacylglycerol. Last, the enzyme diacylglycerol O-acyltransferase synthesizes triacylglycerol from diacylglycerol and a fatty acyl-CoA.

Proteins
Glycerol-3-phosphate dehydrogenase [NAD(+)], cytoplasmic (GPD1, Q5EA88); Dihydroxyacetone phosphate acyltransferase (GNPAT, A4IF87); Lipin 1 (LPIN1, E1BPE8); Diacylglycerol O-acyltransferase 1 (DGAT1, Q8MK44); 1-acyl-sn-glycerol-3-phosphate acyltransferase alpha (AGPAT1, Q95JH2)

Metabolites
Adrenoyl-CoA; Coenzyme A; DG(18:0/22:4(7Z,10Z,13Z,16Z)/0:0); Dihydroxyacetone phosphate; Glycerol 3-phosphate; Hydrogen Ion; LPA(18:0/0:0); NAD; NADH; Nervonoyl-CoA; PA(18:0/22:4(7Z,10Z,13Z,16Z)); Phosphate; Stearoyl-CoA; TG(18:0/22:4(7Z,10Z,13Z,16Z)/24:1(15Z)); Water

Steps
1. NADH + Dihydroxyacetone phosphate + Hydrogen Ion => NAD + Glycerol 3-phosphate; catalyst: Glycerol-3-phosphate dehydrogenase [NAD(+)], cytoplasmic (GPD1)
2. Stearoyl-CoA + Glycerol 3-phosphate => Coenzyme A + LPA(18:0/0:0); catalyst: Dihydroxyacetone phosphate acyltransferase (GNPAT)
3. Transport: LPA(18:0/0:0) [Mitochondrial Outer Membrane] => LPA(18:0/0:0) [Endoplasmic Reticulum Membrane]
4. LPA(18:0/0:0) + Adrenoyl-CoA => Coenzyme A + PA(18:0/22:4(7Z,10Z,13Z,16Z)); catalyst: 1-acyl-sn-glycerol-3-phosphate acyltransferase alpha (AGPAT1)
5. Water + PA(18:0/22:4(7Z,10Z,13Z,16Z)) => DG(18:0/22:4(7Z,10Z,13Z,16Z)/0:0) + Phosphate; catalyst: Lipin 1 (LPIN1)
6. Nervonoyl-CoA + DG(18:0/22:4(7Z,10Z,13Z,16Z)/0:0) => Coenzyme A + TG(18:0/22:4(7Z,10Z,13Z,16Z)/24:1(15Z)); catalyst: Diacylglycerol O-acyltransferase 1 (DGAT1)

Linked pathways
Glycolysis via Dihydroxyacetone phosphate

Pathway: De Novo Triacylglycerol Biosynthesis TG(18:0/22:4(7Z,10Z,13Z,16Z)/24:1(15Z)) (SMP0074833, PW075849)